Mycoplasma_genitalium_G-37_SEED_model (yw595/SEED): Exchange and demand reactions
Organism: Mycoplasmoides genitalium
64 reactions.

Boundary reactions, extracellular, both ways: Riboflavin; Urea; met-L-ala-L; Sorbitol; L-Isoleucine; CoA; Maltose; Ca2+; ala-L-glu-L; H2O; D-Glucose; gly-asp-L; Gly-Cys; gly-pro-L; GLUM; Sulfate; D-Fructose; Cytidine; Gly-Phe; Sucrose; L-Valine; Phosphate; Gly-Tyr; Glycerol; L-Tryptophan; Dulcose; L-Lysine; L-Alanine; Fe2+; Mn2+; Gly-Met; Mg_Mg; D-Mannose; ala-L-Thr-L; D-Mannitol; H+; Zn2+; Gly-Leu; Co2+; Gly-Gln; Ala-Leu; O2; Cu2+; L-Arginine; CO2; L-alanylglycine; K+; Ala-His; Spermidine; Cl-; ala-L-asp-L; Adenosine; gly-glu-L; TRHL; gly-asn-L; fe3; N-Acetyl-D-glucosamine; L-Arabinose; Folate; Putrescine; Cys-Gly; N-Acetyl-D-mannosamine; Ala-Gln.
Boundary reactions, cytosol, both ways: Biomass.